One subsystem of AGORA2 Bacillus cereus VD021, a genome-scale metabolic model of Bacillus cereus VD021, version 2.01: 186 reactions and 252 genes (part 2 of 2).

93. Glycyl-L-glutamate transport via ABC system
   ATP [cytosol] + Glycyl-L-glutamate [extracellular space] + H2O [cytosol] → ADP [cytosol] + Glycyl-L-glutamate [cytosol] + H+ [cytosol] + phosphate [cytosol]
   Genes: (IIC_RS30100 or IIC_RS29905 or IIC_RS13275 or IIC_RS11610) or (IIC_RS13285 or IIC_RS16835 or IIC_RS13790 or IIC_RS17360 or IIC_RS11620 or IIC_RS30090 or IIC_RS29895) or (IIC_RS29900 or IIC_RS11615 or IIC_RS30095 or IIC_RS14580) or (IIC_RS04605 or IIC_RS07770 or IIC_RS28095 or IIC_RS30080 or IIC_RS11630 or IIC_RS18330 or IIC_RS14600 or IIC_RS13295 or IIC_RS29940 or IIC_RS04595 or IIC_RS07585 or IIC_RS11600 or IIC_RS04600 or IIC_RS29910 or IIC_RS29935)

94. Transport of Glycylleucine by the Apical Pept1 Amino Acid Transporters
   Glycylleucine [extracellular space] + H+ [extracellular space] → Glycylleucine [cytosol] + H+ [cytosol]
   Genes: (IIC_RS11610 or IIC_RS29905 or IIC_RS30100 or IIC_RS13275) or (IIC_RS16835 or IIC_RS13285 or IIC_RS29895 or IIC_RS30090 or IIC_RS13790 or IIC_RS17360 or IIC_RS11620) or (IIC_RS14580 or IIC_RS30095 or IIC_RS11615 or IIC_RS29900) or (IIC_RS29910 or IIC_RS29935 or IIC_RS04600 or IIC_RS07585 or IIC_RS11600 or IIC_RS04595 or IIC_RS29940 or IIC_RS11630 or IIC_RS30080 or IIC_RS18330 or IIC_RS14600 or IIC_RS13295 or IIC_RS04605 or IIC_RS07770 or IIC_RS28095)

95. Glycyl-L-methionine transport via ABC system
   ATP [cytosol] + Glycyl-L-methionine [extracellular space] + H2O [cytosol] → ADP [cytosol] + Glycyl-L-methionine [cytosol] + H+ [cytosol] + phosphate [cytosol]
   Genes: (IIC_RS11610 or IIC_RS30100 or IIC_RS29905 or IIC_RS13275) or (IIC_RS17360 or IIC_RS13790 or IIC_RS11620 or IIC_RS29895 or IIC_RS30090 or IIC_RS13285 or IIC_RS16835) or (IIC_RS29900 or IIC_RS11615 or IIC_RS30095 or IIC_RS14580) or (IIC_RS28095 or IIC_RS07770 or IIC_RS04605 or IIC_RS18330 or IIC_RS30080 or IIC_RS14600 or IIC_RS13295 or IIC_RS11630 or IIC_RS04600 or IIC_RS29935 or IIC_RS29910 or IIC_RS04595 or IIC_RS29940 or IIC_RS11600 or IIC_RS07585)

96. Glycyl-L-phenylalanine transport via ABC system
   ATP [cytosol] + Glycylphenylalanine [extracellular space] + H2O [cytosol] → ADP [cytosol] + Glycylphenylalanine [cytosol] + H+ [cytosol] + phosphate [cytosol]
   Genes: (IIC_RS11610 or IIC_RS13275 or IIC_RS30100 or IIC_RS29905) or (IIC_RS16835 or IIC_RS13285 or IIC_RS29895 or IIC_RS30090 or IIC_RS13790 or IIC_RS17360 or IIC_RS11620) or (IIC_RS29900 or IIC_RS11615 or IIC_RS30095 or IIC_RS14580) or (IIC_RS04600 or IIC_RS29935 or IIC_RS29910 or IIC_RS04595 or IIC_RS29940 or IIC_RS11600 or IIC_RS07585 or IIC_RS28095 or IIC_RS07770 or IIC_RS04605 or IIC_RS30080 or IIC_RS18330 or IIC_RS13295 or IIC_RS14600 or IIC_RS11630)

97. Glycyl-L-proline transport via ABC system
   ATP [cytosol] + Glycylproline [extracellular space] + H2O [cytosol] → ADP [cytosol] + Glycylproline [cytosol] + H+ [cytosol] + phosphate [cytosol]
   Genes: (IIC_RS11610 or IIC_RS30100 or IIC_RS29905 or IIC_RS13275) or (IIC_RS13285 or IIC_RS16835 or IIC_RS29895 or IIC_RS30090 or IIC_RS17360 or IIC_RS11620 or IIC_RS13790) or (IIC_RS30095 or IIC_RS14580 or IIC_RS29900 or IIC_RS11615) or (IIC_RS07770 or IIC_RS28095 or IIC_RS04605 or IIC_RS30080 or IIC_RS18330 or IIC_RS13295 or IIC_RS14600 or IIC_RS11630 or IIC_RS04600 or IIC_RS29935 or IIC_RS29910 or IIC_RS29940 or IIC_RS04595 or IIC_RS11600 or IIC_RS07585)

98. Glycyl-L-tyrosine transport via ABC system
   ATP [cytosol] + Glycyl-L-tyrosine [extracellular space] + H2O [cytosol] → ADP [cytosol] + Glycyl-L-tyrosine [cytosol] + H+ [cytosol] + phosphate [cytosol]
   Genes: (IIC_RS11610 or IIC_RS30100 or IIC_RS29905 or IIC_RS13275) or (IIC_RS11620 or IIC_RS17360 or IIC_RS13790 or IIC_RS29895 or IIC_RS30090 or IIC_RS16835 or IIC_RS13285) or (IIC_RS11615 or IIC_RS29900 or IIC_RS14580 or IIC_RS30095) or (IIC_RS04605 or IIC_RS28095 or IIC_RS07770 or IIC_RS18330 or IIC_RS30080 or IIC_RS14600 or IIC_RS11630 or IIC_RS13295 or IIC_RS29940 or IIC_RS04595 or IIC_RS07585 or IIC_RS11600 or IIC_RS04600 or IIC_RS29910 or IIC_RS29935)

99. Glycine Reversible Transport via Proton Symport
   Glycine [extracellular space] + H+ [extracellular space] ⇌ Glycine [cytosol] + H+ [cytosol]
   Genes: 1053224.3.2780_7.peg

100. H2O Transport via Diffusion
   H2O [extracellular space] ⇌ H2O [cytosol]

101. h2s transport (diffusion)
   Hydrogen sulfide [extracellular space] ⇌ Hydrogen sulfide [cytosol]

102. Heme transport via ABC system, EC 3.6.3.41
   ATP [cytosol] + H2O [cytosol] + Protoheme [extracellular space] → ADP [cytosol] + H+ [cytosol] + Protoheme [cytosol] + phosphate [cytosol]

103. Mercury (Hg+2) ABC transporter
   ATP [cytosol] + H2O [cytosol] + Hg2+ [cytosol] → ADP [cytosol] + H+ [cytosol] + Hg2+ [extracellular space] + phosphate [cytosol]
   Genes: IIC_RS06450 or IIC_RS03925 or IIC_RS29420

104. L-histidine reversible transport via proton symport
   H+ [extracellular space] + L-histidine [extracellular space] ⇌ H+ [cytosol] + L-histidine [cytosol]

105. Hypoxanthine Transport
   Hypoxanthine [extracellular space] ⇌ Hypoxanthine [cytosol]
   Genes: IIC_RS14020 or IIC_RS14405

106. L-isoleucine transport via ABC system
   ATP [cytosol] + H2O [cytosol] + L-isoleucine [extracellular space] → ADP [cytosol] + H+ [cytosol] + L-isoleucine [cytosol] + phosphate [cytosol]
   Genes: 1053224.3.5659_22.peg or 1053224.3.5660_25.peg or 1053224.3.5661_24.peg or 1053224.3.5662_23.peg or 1053224.3.5663_26.peg

107. L-isoleucine reversible transport via proton symport
   H+ [extracellular space] + L-isoleucine [extracellular space] ⇌ H+ [cytosol] + L-isoleucine [cytosol]
   Genes: IIC_RS14425 or IIC_RS28335 or IIC_RS18215 or IIC_RS13780 or IIC_RS10360 or IIC_RS26425

108. Transport of L-Isoleucine  via Sodium Symport
   L-isoleucine [extracellular space] + Sodium [extracellular space] → L-isoleucine [cytosol] + Sodium [cytosol]
   Genes: 1053224.3.1945_27.peg or 1053224.3.2673_27.peg or 1053224.3.2783_27.peg or 1053224.3.3553_27.peg or 1053224.3.5239_27.peg or 1053224.3.5628_27.peg

109. Isoniazid permease
   Isoniazid [extracellular space] ⇌ Isoniazid [cytosol]

110. L-leucine transport via ABC system
   ATP [cytosol] + H2O [cytosol] + L-leucine [extracellular space] → ADP [cytosol] + H+ [cytosol] + L-leucine [cytosol] + phosphate [cytosol]
   Genes: 1053224.3.5659_22.peg or 1053224.3.5660_25.peg or 1053224.3.5661_24.peg or 1053224.3.5662_23.peg or 1053224.3.5663_26.peg

111. L-leucine reversible transport via proton symport
   H+ [extracellular space] + L-leucine [extracellular space] ⇌ H+ [cytosol] + L-leucine [cytosol]
   Genes: IIC_RS28335 or IIC_RS14425 or IIC_RS18215 or IIC_RS13780 or IIC_RS10360 or IIC_RS26425

112. Transport of L-Leucine via Sodium Symport
   L-leucine [extracellular space] + Sodium [extracellular space] → L-leucine [cytosol] + Sodium [cytosol]
   Genes: 1053224.3.1945_27.peg or 1053224.3.2673_27.peg or 1053224.3.2783_27.peg or 1053224.3.3553_27.peg or 1053224.3.5239_27.peg or 1053224.3.5628_27.peg

113. L-lysine transport out via proton antiport (cytoplasm to extracellular)
   H+ [extracellular space] + L-lysine [cytosol] → H+ [cytosol] + L-lysine [extracellular space]
   Genes: IIC_RS16570 or IIC_RS23270 or IIC_RS18525 or IIC_RS09560

114. L-Lactate Reversible Transport via Proton Symport
   H+ [extracellular space] + L-lactate [extracellular space] ⇌ H+ [cytosol] + L-lactate [cytosol]
   Genes: IIC_RS14855 or IIC_RS11320 or WP_002143782.1 or IIC_RS20065 or WP_002029741.1

115. maltohexaose transport via ABC system
   ATP [cytosol] + H2O [cytosol] + Maltohexaose [extracellular space] → ADP [cytosol] + H+ [cytosol] + Maltohexaose [cytosol] + phosphate [cytosol]
   Genes: IIC_RS02225 or IIC_RS02230 or IIC_RS02205 or IIC_RS02220

116. Maltotriose transport via ABC system, EC 3.6.3
   ATP [cytosol] + H2O [cytosol] + maltotriose [extracellular space] → ADP [cytosol] + H+ [cytosol] + maltotriose [cytosol] + phosphate [cytosol]
   Genes: IIC_RS02220 and IIC_RS02230 and IIC_RS02225 and IIC_RS02205

117. maltose transport via ABC system, EC 3.6.3.19
   ATP [cytosol] + H2O [cytosol] + Maltose [extracellular space] → ADP [cytosol] + H+ [cytosol] + Maltose [cytosol] + phosphate [cytosol]
   Genes: IIC_RS02205 or (IIC_RS02225 and IIC_RS02230 and IIC_RS02220)

118. maltose transport via PEP:Pyr PTS
   Maltose [extracellular space] + Phosphoenolpyruvate [cytosol] → Maltose 6-phosphate [cytosol] + Pyruvate [cytosol]
   Genes: IIC_RS29160 and IIC_RS29160 and unknown gene and IIC_RS02035

119. D-mannose transport via PEP:Pyr PTS
   D-Mannose [extracellular space] + Phosphoenolpyruvate [cytosol] → D-Mannose 6-phosphate [cytosol] + Pyruvate [cytosol]
   Genes: IIC_RS02035 and unknown genes

120. Methanol Diffusion
   methanol [extracellular space] ⇌ methanol [cytosol]

121. L-methionyl-L-alanine transport via ABC system
   ATP [cytosol] + H2O [cytosol] + L-methionyl-L-alanine [extracellular space] → ADP [cytosol] + H+ [cytosol] + L-methionyl-L-alanine [cytosol] + phosphate [cytosol]
   Genes: (IIC_RS30100 or IIC_RS29905 or IIC_RS13275 or IIC_RS11610) or (IIC_RS13285 or IIC_RS16835 or IIC_RS29895 or IIC_RS30090 or IIC_RS13790 or IIC_RS17360 or IIC_RS11620) or (IIC_RS29900 or IIC_RS11615 or IIC_RS30095 or IIC_RS14580) or (IIC_RS07770 or IIC_RS28095 or IIC_RS04605 or IIC_RS18330 or IIC_RS30080 or IIC_RS11630 or IIC_RS14600 or IIC_RS13295 or IIC_RS04595 or IIC_RS29940 or IIC_RS11600 or IIC_RS07585 or IIC_RS04600 or IIC_RS29935 or IIC_RS29910)

122. D-methionine transport via ABC system
   ATP [cytosol] + H2O [cytosol] + D-Methionine [extracellular space] → ADP [cytosol] + H+ [cytosol] + D-Methionine [cytosol] + phosphate [cytosol]
   Genes: unknown gene and (IIC_RS28865 or IIC_RS19060 or IIC_RS29835) and (WP_002029488.1 or WP_002089377.1 or IIC_RS19050 or IIC_RS28870 or IIC_RS29845 or IIC_RS19055 or WP_002015935.1)

123. L-methionine S-oxide transport via ABC system
   ATP [cytosol] + H2O [cytosol] + L-Methionine Sulfoxide [extracellular space] → ADP [cytosol] + H+ [cytosol] + L-Methionine Sulfoxide [cytosol] + phosphate [cytosol]
   Genes: (IIC_RS28870 or WP_002089377.1 or IIC_RS19050 or WP_002029488.1 or WP_002015935.1 or IIC_RS19055 or IIC_RS29845) and (IIC_RS28865 or IIC_RS29835 or IIC_RS19060) and unknown gene

124. L-methionine R-oxide transport via ABC system
   ATP [cytosol] + H2O [cytosol] + L-methionine-R-sulfoxide [extracellular space] → ADP [cytosol] + H+ [cytosol] + L-methionine-R-sulfoxide [cytosol] + phosphate [cytosol]
   Genes: unknown gene and (IIC_RS28865 or IIC_RS19060 or IIC_RS29835) and (IIC_RS19050 or WP_002089377.1 or IIC_RS28870 or WP_002029488.1 or WP_002015935.1 or IIC_RS29845 or IIC_RS19055)

125. L-methionine transport via ABC system
   ATP [cytosol] + H2O [cytosol] + L-methionine [extracellular space] → ADP [cytosol] + H+ [cytosol] + L-methionine [cytosol] + phosphate [cytosol]
   Genes: 1053224.3.2958_26.peg or 1053224.3.2959_27.peg or 1053224.3.2960_28.peg or 1053224.3.3727_25.peg or 1053224.3.3728_25.peg or 1053224.3.3729_24.peg or 1053224.3.3730_23.peg or 1053224.3.5730_23.peg or 1053224.3.5731_24.peg or 1053224.3.5732_25.peg or 1053224.3.5926_24.peg or 1053224.3.5927_23.peg or 1053224.3.5928_25.peg

126. L-methionine reversible transport via proton symport
   H+ [extracellular space] + L-methionine [extracellular space] ⇌ H+ [cytosol] + L-methionine [cytosol]
   Genes: 1053224.3.1953.peg

127. Menaquinone Secretion/ Uptake (Menaquinone 8)
   Menaquinone 8 [cytosol] ⇌ Menaquinone 8 [extracellular space]

128. mannitol transport via PEP:Pyr PTS
   D-Mannitol [extracellular space] + Phosphoenolpyruvate [cytosol] → D-Mannitol 1-phosphate [cytosol] + Pyruvate [cytosol]
   Genes: unknown genes and IIC_RS02035

129. manganese transport via ABC system, EC 3.6.3.35
   ATP [cytosol] + H2O [cytosol] + Mn2+ [extracellular space] → ADP [cytosol] + H+ [cytosol] + Mn2+ [cytosol] + phosphate [cytosol]
   Genes: IIC_RS06470 and unknown gene and IIC_RS06465 and IIC_RS06460

130. manganese transport in via proton symport
   H+ [extracellular space] + Mn2+ [extracellular space] → H+ [cytosol] + Mn2+ [cytosol]
   Genes: IIC_RS28140

131. molybdate transport via ABC system, EC 3.6.3.29
   ATP [cytosol] + H2O [cytosol] + Molybdate [extracellular space] → ADP [cytosol] + H+ [cytosol] + Molybdate [cytosol] + phosphate [cytosol]
   Genes: IIC_RS29975 or IIC_RS23290

132. Menaquinone 7 secretion
   Menaquinone 7 [cytosol] → Menaquinone 7 [extracellular space]

133. Uptake of Nicotinic Acid
   Nicotinate [extracellular space] → Nicotinate [cytosol]
   Genes: 1053224.3.4137.peg

134. Sodium Proton Antiporter (H:Na Is 1:1)
   H+ [extracellular space] + Sodium [cytosol] ⇌ H+ [cytosol] + Sodium [extracellular space]
   Genes: (IIC_RS26475 or IIC_RS25480) or (IIC_RS19320 or IIC_RS13715) or IIC_RS14380 or (IIC_RS14380 and (IIC_RS29000 or WP_002143067.1 or WP_016103217.1 or WP_002135474.1))

135. Transport of Ammonium ion, EC 3.2.1.18
   Ammonium [extracellular space] ⇌ Ammonium [cytosol]

136. NMN permease
   NMN [extracellular space] → NMN [cytosol]
   Genes: 1053224.3.5950_8.peg

137. nitrate transport in via proton symport
   H+ [extracellular space] + Nitrate [extracellular space] → H+ [cytosol] + Nitrate [cytosol]
   Genes: IIC_RS17835

138. nitrate transport in via nitrite antiport
   Nitrite [cytosol] + Nitrate [extracellular space] → Nitrite [extracellular space] + Nitrate [cytosol]
   Genes: 1053224.3.3475_9.peg

139. O2 transport in via diffusion
   O2 [extracellular space] → O2 [cytosol]

140. Orotate Transporter
   H+ [extracellular space] + Orotate [extracellular space] → H+ [cytosol] + Orotate [cytosol]

141. Oxalate secretion by diffusion
   oxalate(2-) [cytosol] → oxalate(2-) [extracellular space]

142. Lead (Pb+2) ABC transporter
   ATP [cytosol] + H2O [cytosol] + Lead [cytosol] → ADP [cytosol] + H+ [cytosol] + Lead [extracellular space] + phosphate [cytosol]
   Genes: IIC_RS29420 or IIC_RS06450 or IIC_RS03925

143. pimelate transport via diffusion, reversible
   Pimelate [extracellular space] ⇌ Pimelate [cytosol]

144. phosphate transport via ABC system, EC 3.6.3.27
   ATP [cytosol] + H2O [cytosol] + phosphate [extracellular space] → ADP [cytosol] + H+ [cytosol] + 2 phosphate [cytosol]
   Genes: IIC_RS00950 and (IIC_RS14300 or IIC_RS00935) and (IIC_RS14290 or IIC_RS00945) and (IIC_RS14295 or IIC_RS00940)

145. PIt6b irreversible
   H+ [extracellular space] + phosphate [extracellular space] → H+ [cytosol] + phosphate [cytosol]
   Genes: IIC_RS10305

146. PIt7ir
   3 Sodium [extracellular space] + phosphate [extracellular space] → 3 Sodium [cytosol] + phosphate [cytosol]
   Genes: IIC_RS13875

147. Pantothenate sodium symporter
   Sodium [extracellular space] + (R)-Pantothenate [extracellular space] → Sodium [cytosol] + (R)-Pantothenate [cytosol]
   Genes: 1053224.3.2158_1.peg or 1053224.3.957_1.peg

148. Diphosphate export via proton symport
   H+ [cytosol] + Diphosphate [cytosol] → H+ [extracellular space] + Diphosphate [extracellular space]
   Genes: IIC_RS10305

149. Transport of Proline via Pat4
   L-proline [extracellular space] ⇌ L-proline [cytosol]
   Genes: IIC_RS06945

150. L proline transport in via proton symport
   H+ [extracellular space] + L-proline [extracellular space] → H+ [cytosol] + L-proline [cytosol]
   Genes: IIC_RS06945

151. Na+/Proline-L Symporter
   Sodium [extracellular space] + L-proline [extracellular space] → Sodium [cytosol] + L-proline [cytosol]
   Genes: IIC_RS11370

152. Putrescine-ABC transport, EC 3.6.3.31
   ATP [cytosol] + H2O [cytosol] + Putrescine [extracellular space] → ADP [cytosol] + H+ [cytosol] + phosphate [cytosol] + Putrescine [cytosol]
   Genes: IIC_RS11140 and IIC_RS11135 and unknown genes and IIC_RS11150 and IIC_RS11145

153. riboflavin transport in via proton symport reversible
   H+ [extracellular space] + Riboflavin [extracellular space] ⇌ H+ [cytosol] + Riboflavin [cytosol]
   Genes: IIC_RS10160

154. Riboflavin Transport (ATP Dependent)
   ATP [cytosol] + H2O [cytosol] + Riboflavin [extracellular space] → ADP [cytosol] + H+ [cytosol] + phosphate [cytosol] + Riboflavin [cytosol]
   Genes: 1053224.3.1904.peg

155. salicin transport via PEP:Pyr PTS
   Phosphoenolpyruvate [cytosol] + Salicin [extracellular space] → Pyruvate [cytosol] + Salicin 6-phosphate [cytosol]
   Genes: IIC_RS13000 and IIC_RS02035 and IIC_RS13000 and unknown gene and IIC_RS13000

156. D sorbitol transport via PEPPyr PTS
   Phosphoenolpyruvate [cytosol] + D-glucitol [extracellular space] → Pyruvate [cytosol] + D-Sorbitol 6-phosphate [cytosol]
   Genes: unknown genes and IIC_RS02035 and unknown gene

157. sulfate transport in via proton symport
   H+ [extracellular space] + sulfate [extracellular space] ⇌ H+ [cytosol] + sulfate [cytosol]
   Genes: IIC_RS13435 or IIC_RS14610 or IIC_RS22855

158. spermidine transport via ABC system, EC 3.6.3.31
   ATP [cytosol] + H2O [cytosol] + Spermidine [extracellular space] → ADP [cytosol] + H+ [cytosol] + phosphate [cytosol] + Spermidine [cytosol]
   Genes: unknown genes and IIC_RS11145 and IIC_RS11150 and IIC_RS11140 and IIC_RS11135 and unknown gene

159. succinate transport via proton symport
   H+ [extracellular space] + Succinate [extracellular space] ⇌ H+ [cytosol] + Succinate [cytosol]

160. sucrose transport via PEP:Pyr PTS, EC 2.7.1.69
   Phosphoenolpyruvate [cytosol] + Sucrose [extracellular space] → Pyruvate [cytosol] + Sucrose 6-phosphate [cytosol]
   Genes: unknown genes and IIC_RS02035 and unknown gene

161. sulfate transport via ABC system, EC 3.6.3.25
   ATP [cytosol] + H2O [cytosol] + sulfate [extracellular space] → ADP [cytosol] + H+ [cytosol] + phosphate [cytosol] + sulfate [cytosol]
   Genes: IIC_RS12020 and IIC_RS12015 and IIC_RS12030 and IIC_RS12025

162. thiamine transport via ABC system
   ATP [cytosol] + H2O [cytosol] + Thiamin [extracellular space] → ADP [cytosol] + H+ [cytosol] + phosphate [cytosol] + Thiamin [cytosol]
   Genes: 1053224.3.2743_23.peg or 1053224.3.2744_24.peg or 1053224.3.2745_25.peg or 1053224.3.4997_25.peg or 1053224.3.5818_24.peg or 1053224.3.5819_23.peg or 1053224.3.5820_25.peg

163. L-threonine reversible transport via proton symport
   H+ [extracellular space] + L-threonine [extracellular space] ⇌ H+ [cytosol] + L-threonine [cytosol]

164. trehalose transport via PEP:Pyr PTS, EC 2.7.1.69
   Phosphoenolpyruvate [cytosol] + Trehalose [extracellular space] → Pyruvate [cytosol] + alpha,alpha-Trehalose 6-phosphate [cytosol]
   Genes: IIC_RS14745 and IIC_RS02035 and unknown gene and IIC_RS14745

165. thiosulfate transport via ABC system, EC 3.6.3.25
   ATP [cytosol] + H2O [cytosol] + thiosulfate(2-) [extracellular space] → ADP [cytosol] + H+ [cytosol] + phosphate [cytosol] + thiosulfate(2-) [cytosol]
   Genes: IIC_RS12030 or IIC_RS12015

166. uracil transport in via proton symport
   H+ [extracellular space] + uracil [extracellular space] → H+ [cytosol] + uracil [cytosol]
   Genes: IIC_RS02835

167. L-valine transport via ABC system
   ATP [cytosol] + H2O [cytosol] + L-valine [extracellular space] → ADP [cytosol] + H+ [cytosol] + phosphate [cytosol] + L-valine [cytosol]
   Genes: 1053224.3.5659_22.peg or 1053224.3.5660_25.peg or 1053224.3.5661_24.peg or 1053224.3.5662_23.peg or 1053224.3.5663_26.peg

168. L-valine reversible transport via proton symport
   H+ [extracellular space] + L-valine [extracellular space] ⇌ H+ [cytosol] + L-valine [cytosol]
   Genes: IIC_RS26425 or IIC_RS10360 or IIC_RS13780 or IIC_RS14425 or IIC_RS28335 or IIC_RS18215

169. L-Valine Transport in via Sodium Symport
   Sodium [extracellular space] + L-valine [extracellular space] → Sodium [cytosol] + L-valine [cytosol]
   Genes: 1053224.3.1945_27.peg or 1053224.3.2673_27.peg or 1053224.3.2783_27.peg or 1053224.3.3553_27.peg or 1053224.3.5239_27.peg or 1053224.3.5628_27.peg

170. xanthine transport in via proton symport
   H+ [extracellular space] + Xanthine [extracellular space] → H+ [cytosol] + Xanthine [cytosol]
   Genes: 1053224.3.1810.peg or 1053224.3.3833.peg or 1053224.3.4112.peg

171. Major Facilitator (Mfs) Tcdb:2.A.18.6.3
   L-glutamate [extracellular space] + Sodium [extracellular space] → L-glutamate [cytosol] + Sodium [cytosol]
   Genes: IIC_RS10610 or IIC_RS20015

172. Major Facilitator(MFS) TCDB:2.A.1.14.6
   Chloride [extracellular space] ⇌ Chloride [cytosol]
   Genes: IIC_RS20970 or WP_016102327.1

173. Major Facilitator (Mfs) Tcdb:2.A.18.8.1
   H+ [extracellular space] + L-serine [extracellular space] → H+ [cytosol] + L-serine [cytosol]
   Genes: IIC_RS14410 or (IIC_RS05235 or WP_016100936.1)

174. Major Facilitator (Mfs) Tcdb:2.A.1.44.1
   L-serine [extracellular space] ⇌ L-serine [cytosol]
   Genes: 1053224.3.1077_12.peg

175. 7-Aminoclonazepam transport, reversible, hypothetical reaction
   7-Aminoclonazepam [extracellular space] ⇌ 7-Aminoclonazepam [cytosol]

176. 7-Amino Nitrozepam transport, reversible, hypothetical reaction
   7-Amino Nitrozepam [extracellular space] ⇌ 7-Amino Nitrozepam [cytosol]

177. Chloramphenicol transport, reversible, hypothetical reaction
   Chloramphenicol [extracellular space] ⇌ Chloramphenicol [cytosol]

178. Clonazepam transport, reversible, hypothetical reaction
   Clonazepam [extracellular space] ⇌ Clonazepam [cytosol]

179. Nitrosochloramphenicol transport, reversible, hypothetical reaction
   Nitrosochloramphenicol [extracellular space] ⇌ Nitrosochloramphenicol [cytosol]

180. Nitrazepam transport, reversible, hypothetical reaction
   Nitrazepam, Benzalin, Neozepam [extracellular space] ⇌ Nitrazepam, Benzalin, Neozepam [cytosol]

181. Copper transport via ABC system, EC 3.6.3.4
   ATP [cytosol] + Cu2+ [extracellular space] + H2O [cytosol] → ADP [cytosol] + Cu2+ [cytosol] + H+ [cytosol] + phosphate [cytosol]
   Genes: IIC_RS06450 or IIC_RS03925 or IIC_RS29420

182. Copper export via ATPase, EC 3.6.3, 3.6.3.4
   ATP [cytosol] + Cu2+ [cytosol] + H2O [cytosol] → ADP [cytosol] + Cu2+ [extracellular space] + H+ [cytosol] + phosphate [cytosol]
   Genes: IIC_RS03925 or IIC_RS06450 or IIC_RS29420

183. magnesium transport via ABC system, EC 3.6.3.2
   ATP [cytosol] + H2O [cytosol] + magnesium [extracellular space] → ADP [cytosol] + H+ [cytosol] + magnesium [cytosol] + phosphate [cytosol]

184. magnesium transport in/out via permease (no H+)
   magnesium [cytosol] ⇌ magnesium [extracellular space]
   Genes: (WP_000932392.1 or WP_016102849.1) or (IIC_RS18285 or IIC_RS01850 or WP_002033891.1)

185. D-ribose transport out via ABC system
   ATP [cytosol] + H2O [cytosol] + D-ribose [cytosol] → ADP [cytosol] + H+ [cytosol] + phosphate [cytosol] + D-ribose [extracellular space]
   Genes: IIC_RS14550 and IIC_RS14535 and (IIC_RS14030 or IIC_RS14545) and (IIC_RS14540 or IIC_RS14035)

186. D-ribose transport via ABC system, EC 3.6.3.17
   ATP [cytosol] + H2O [cytosol] + D-ribose [extracellular space] → ADP [cytosol] + H+ [cytosol] + phosphate [cytosol] + D-ribose [cytosol]
   Genes: (IIC_RS14545 or IIC_RS14030) and (IIC_RS14540 or IIC_RS14035) and IIC_RS14550 and IIC_RS14535

Subsystem: Transport, extracellular